Drug metabolism in Escherichia coli EC1862 (part 2 of 2)
Subsystem of AGORA2 Escherichia coli EC1862, a genome-scale metabolic model of Escherichia coli EC1862, version 2.01. It holds 184 reactions and 5 genes.

94. M2 Glucuronide beta-glucuronidase (GMFL_MII_GLC_GLCAASE)
   M2 Glucuronide + H2O => D-glucuronate + Gemfibrozil M2 (Benzyl Alcohol Metabolite) + H+  (cytosol)
   Genes: 1005547.3.2014_56.peg or 1005547.3.2015_56.peg

95. M1 Glucuronide beta-glucuronidase (GMFL_MI_GLC_GLCAASE)
   M1 Glucuronide + H2O => D-glucuronate + Gemfibrozil M1 (4-Ring Hydroxylated Metabolite) + H+  (cytosol)
   Genes: 1005547.3.2014_56.peg or 1005547.3.2015_56.peg

96. glucuronide-thiomethyl-acetaminophen conjugate beta-glucuronidase (GTACMP_GLCAASE)
   glucuronide-thiomethyl-acetaminophen conjugate + H2O => D-glucuronate + thiomethyl-conjugate-acetaminophen  (cytosol)
   Genes: 1005547.3.2014_56.peg or 1005547.3.2015_56.peg

97. H+/K+ Gastric/Non-Gastric P-ATPase And ABC ATPase, periplasmatic (HKtpp), EC 3.6.3.10, 3.6.3.12
   ATP [cytosol] + H2O [cytosol] + potassium [periplasm] => ADP [cytosol] + H+ [periplasm] + potassium [cytosol] + phosphate [cytosol]

98. Hesperetin 3 7-Diglucuronide beta-glucuronidase (HST_37_DIGLC_GLCAASE)
   H2O + Hesperetin 3,7-Diglucuronide => D-glucuronate + Hesperetin 7-O-Glucuronide (Aglycone Of Hesperidin)  (cytosol)
   Genes: 1005547.3.2014_56.peg or 1005547.3.2015_56.peg

99. Hesperetin 7-O-Glucuronide (Aglycone Of Hesperidin) beta-glucuronidase (HST_7_GLC_GLCAASE)
   H2O + Hesperetin 7-O-Glucuronide (Aglycone Of Hesperidin) => D-glucuronate + Hesperetin  (cytosol)
   Genes: 1005547.3.2014_56.peg or 1005547.3.2015_56.peg

100. Hesperetin 3 7-Diglucuronide beta-glucuronidase (HST_37_DIGLC_GLCAASE2)
   H2O + Hesperetin 3,7-Diglucuronide => D-glucuronate + Hesperetin 3-O-Glucuronide (Aglycone Of Hesperidin)  (cytosol)
   Genes: 1005547.3.2014_56.peg or 1005547.3.2015_56.peg

101. Hesperetin 3-O-Glucuronide (Aglycone Of Hesperidin) beta-glucuronidase (HST_3_GLC_GLCAASE)
   H2O + Hesperetin 3-O-Glucuronide (Aglycone Of Hesperidin) => D-glucuronate + Hesperetin  (cytosol)
   Genes: 1005547.3.2014_56.peg or 1005547.3.2015_56.peg

102. Hesperetin 3-O-Glucuronide 7-Sulfate beta-glucuronidase (HST_3GLC_7S_GLCAASE)
   H2O + Hesperetin 3-O-Glucuronide 7-Sulfate => D-glucuronate + H+ + Hesperetin 7-O-Sulfate  (cytosol)
   Genes: 1005547.3.2014_56.peg or 1005547.3.2015_56.peg

103. Hesperetin 7-O-Glucuronide 3-Sulfate beta-glucuronidase (HST_7GLC_3S_GLCAASE)
   H2O + Hesperetin 7-O-Glucuronide 3-Sulfate => D-glucuronate + H+ + Hesperetin 3-O-Sulfate  (cytosol)
   Genes: 1005547.3.2014_56.peg or 1005547.3.2015_56.peg

104. ibuprofen acyl glucuronide beta-glucuronidase (IBUPGLUC_GLCAASE)
   H2O + ibuprofen acyl glucuronide => D-glucuronate + H+ + ibuprofen-S  (cytosol)
   Genes: 1005547.3.2014_56.peg or 1005547.3.2015_56.peg

105. Indomethacin Glucuronide beta-glucuronidase (IMN_GLC_GLCAASE)
   H2O + Indomethacin Glucuronide => D-glucuronate + H+ + Indomethacin  (cytosol)
   Genes: 1005547.3.2014_56.peg or 1005547.3.2015_56.peg

106. Indanyl Glucuronide M1 beta-glucuronidase (INV_M1_GLCAASE)
   H2O + Indanyl Glucuronide M1 => D-glucuronate + H+ + Indinavir  (cytosol)
   Genes: 1005547.3.2014_56.peg or 1005547.3.2015_56.peg

107. 5-aminosalicylic acid acetylation (ISNZDAc)
   Acetyl-CoA + Isoniazid <=> N-Acetylisoniazid + CoA  (cytosol)
   Genes: 1005547.3.1838_48.peg or 1005547.3.1839_48.peg

108. Isosorbide 5-Mononitrate 2-Beta-D-Glucuronide beta-glucuronidase (ISOSORBIDE_5MN_GLC_GLCAASE)
   H2O + Isosorbide 5-Mononitrate 2-Beta-D-Glucuronide => D-glucuronate + Isosorbide 5-Mononitrate  (cytosol)
   Genes: 1005547.3.2014_56.peg or 1005547.3.2015_56.peg

109. Ketoprofen Glucuronide beta-glucuronidase (KPROFEN_GLC_GLCAASE)
   H2O + Ketoprofen Glucuronide => D-glucuronate + H+ + Ketoprofen (2-(3-Benzoylphenyl)Propionic Acid)  (cytosol)
   Genes: 1005547.3.2014_56.peg or 1005547.3.2015_56.peg

110. Losartan-N1-glucuronide beta-glucuronidase (LSTN1GLUC_GLCAASE)
   H2O + Losartan-N1-glucuronide => D-glucuronate + H+ + Losartan  (cytosol)
   Genes: 1005547.3.2014_56.peg or 1005547.3.2015_56.peg

111. Losartan-M4 (glucuronide derivative) beta-glucuronidase (LSTNM4_GLCAASE)
   H2O + Losartan-M4 (glucuronide derivative) => D-glucuronate + H+ + Losartan-E3174/ losartan-M6  (cytosol)
   Genes: 1005547.3.2014_56.peg or 1005547.3.2015_56.peg

112. Losartan-N2-glucuronide / Losartan-M7 beta-glucuronidase (LSTNM7_GLCAASE)
   H2O + Losartan-N2-glucuronide / Losartan-M7 => D-glucuronate + H+ + Losartan  (cytosol)
   Genes: 1005547.3.2014_56.peg or 1005547.3.2015_56.peg

113. Midazolam-glucuronide beta-glucuronidase (MDZGLC_GLCAASE)
   H2O + Midazolam-Glucuronide => D-glucuronate + H+ + Midazolam  (cytosol)
   Genes: 1005547.3.2014_56.peg or 1005547.3.2015_56.peg

114. Midazolam Glucuronide beta-glucuronidase (MDZ_GLC_GLCAASE)
   H2O + Midazolam Glucuronide => D-glucuronate + Midazolam  (cytosol)
   Genes: 1005547.3.2014_56.peg or 1005547.3.2015_56.peg

115. Misonidazole Glucuronide beta-glucuronidase (MISO_GLC_GLCAASE)
   H2O + Misonidazole Glucuronide => D-glucuronate + Misonidazole  (cytosol)
   Genes: 1005547.3.2014_56.peg or 1005547.3.2015_56.peg

116. Morphine 3-Glucuronide beta-glucuronidase (MRPHN_3GLC_GLCAASE)
   H2O + Morphine 3-Glucuronide => D-glucuronate + H+ + Morphine  (cytosol)
   Genes: 1005547.3.2014_56.peg or 1005547.3.2015_56.peg

117. Morphine 6-Glucuronide beta-glucuronidase (MRPHN_6GLC_GLCAASE)
   H2O + Morphine 6-Glucuronide => D-glucuronate + H+ + Morphine  (cytosol)
   Genes: 1005547.3.2014_56.peg or 1005547.3.2015_56.peg

118. Metronidazole Beta-D-Glucuronide beta-glucuronidase (MTZ_GLC_GLCAASE)
   H2O + Metronidazole Beta-D-Glucuronide => D-glucuronate + Metronidazole  (cytosol)
   Genes: 1005547.3.2014_56.peg or 1005547.3.2015_56.peg

119. Nisoldipine (M5) Glucuronide beta-glucuronidase (NSLDP_M5_GLC_GLCAASE)
   H2O + Nisoldipine (M5) Glucuronide => D-glucuronate + H+ + Nisoldipine (M5)  (cytosol)
   Genes: 1005547.3.2014_56.peg or 1005547.3.2015_56.peg

120. Norverapamil Glucuronide beta-glucuronidase (NVERP_GLC_GLCAASE)
   H2O + H+ + Norverapamil Glucuronide => D-glucuronate + Norverapamil  (cytosol)
   Genes: 1005547.3.2014_56.peg or 1005547.3.2015_56.peg

121. beta-glucuronidase reaction product export Norverapamil, periplasmatic (NVERPtepp)
   Norverapamil [cytosol] => Norverapamil [periplasm]

122. Nitrazepam Microbiota nitroreduction, periplasmatic (NZP_NRepp)
   3 H+ [periplasm] + 3 NADPH [cytosol] + Nitrazepam, Benzalin, Neozepam [periplasm] <=> 7-Amino Nitrozepam [periplasm] + 2 H2O [periplasm] + 3 NADP+ [cytosol]

123. N-Hydroxylated Phenacetin Glucuronide beta-glucuronidase (N_OH_PHTN_GLC_GLCAASE)
   N-Hydroxylated Phenacetin Glucuronide + H2O => N-Hydroxylated Phenacetin + D-glucuronate  (cytosol)
   Genes: 1005547.3.2014_56.peg or 1005547.3.2015_56.peg

124. O-Desmethylepigalantamine Glucuronide beta-glucuronidase (ODSM_EGLTMN_GLC_GLCAASE)
   H2O + O-Desmethylepigalantamine Glucuronide => D-glucuronate + O-Desmethylepigalantamine  (cytosol)
   Genes: 1005547.3.2014_56.peg or 1005547.3.2015_56.peg

125. O-Desmethylgalantamine Glucuronide beta-glucuronidase (ODSM_GLTMN_GLC_GLCAASE)
   H2O + O-Desmethylgalantamine Glucuronide => D-glucuronate + O-Desmethylgalantamine  (cytosol)
   Genes: 1005547.3.2014_56.peg or 1005547.3.2015_56.peg

126. Etravarine Monohydroxylated Glucuronide (M7) beta-glucuronidase (OH_ETR_GLC_GLCAASE)
   H2O + Etravarine Monohydroxylated Glucuronide (M7) => D-glucuronate + H+ + Etravarine Monohydroxylated (M1, M2, M3)  (cytosol)
   Genes: 1005547.3.2014_56.peg or 1005547.3.2015_56.peg

127. Phenobarbital O-Glucuronide beta-glucuronidase (OH_PBL_GLC_GLCAASE)
   H2O + Phenobarbital O-Glucuronide => D-glucuronate + P-Hydroxyphenobarbital  (cytosol)
   Genes: 1005547.3.2014_56.peg or 1005547.3.2015_56.peg

128. 3-(3-Hydroxyphenyl)Propionate Glucuronide beta-glucuronidase (PHPPA_GLC_GLCAASE)
   H2O + 3-(3-Hydroxyphenyl)Propionate Glucuronide => D-glucuronate + p-hydroxyphenylpropionic acid  (cytosol)
   Genes: 1005547.3.2014_56.peg or 1005547.3.2015_56.peg

129. Phenacetin Glucuronide beta-glucuronidase (PHTN_GLC_GLCAASE)
   H2O + Phenacetin Glucuronide => N-Hydroxylated Phenacetin + D-glucuronate  (cytosol)
   Genes: 1005547.3.2014_56.peg or 1005547.3.2015_56.peg

130. Probenecid Acyl Beta-D-Glucuronide beta-glucuronidase (PROB_GLC_GLCAASE)
   H2O + Probenecid Acyl Beta-D-Glucuronide => D-glucuronate + H+ + Probenecid  (cytosol)
   Genes: 1005547.3.2014_56.peg or 1005547.3.2015_56.peg

131. Prontosil Glucuronide beta-glucuronidase (PRONT_GLC_GLCAASE)
   H2O + Prontosil Glucuronide => D-glucuronate + Prontosil  (cytosol)
   Genes: 1005547.3.2014_56.peg or 1005547.3.2015_56.peg

132. Propranolol Glucuronide beta-glucuronidase (PROPL_GLC_GLCAASE)
   H2O + Propranolol Glucuronide => D-glucuronate + Propranolol  (cytosol)
   Genes: 1005547.3.2014_56.peg or 1005547.3.2015_56.peg

133. Paroxetine Mii Glucuronide beta-glucuronidase (PRX_MII_GLC_GLCAASE)
   H2O + Paroxetine Mii Glucuronide => D-glucuronate + H+ + Paroxetine Mii  (cytosol)
   Genes: 1005547.3.2014_56.peg or 1005547.3.2015_56.peg

134. Paroxetine Mi Glucuronide beta-glucuronidase (PRX_MI_GLC_GLCAASE)
   H2O + Paroxetine Mi Glucuronide => D-glucuronate + H+ + Paroxetine Mi  (cytosol)
   Genes: 1005547.3.2014_56.peg or 1005547.3.2015_56.peg

135. pitavastatin-glucuronide beta-glucuronidase (PTVSTGLUC_GLCAASE)
   2 H2O + pitavastatin-glucuronide => 2 D-glucuronate + 2 H+ + pitavastatin  (cytosol)
   Genes: 1005547.3.2014_56.peg or 1005547.3.2015_56.peg

136. pravastatin glucuronide beta-glucuronidase (PVSGLUC_GLCAASE)
   H2O + pravastatin glucuronide => D-glucuronate + pravastatin  (cytosol)
   Genes: 1005547.3.2014_56.peg or 1005547.3.2015_56.peg

137. Lactam N-Glucuronide Of R406 beta-glucuronidase (R406_GLC_GLCAASE)
   H2O + Lactam N-Glucuronide Of R406 => D-glucuronate + H+ + R406  (cytosol)
   Genes: 1005547.3.2014_56.peg or 1005547.3.2015_56.peg

138. Glucuronide R529 beta-glucuronidase (R529_GLC_GLCAASE)
   H2O + Glucuronide R529 => D-glucuronate + H+ + R529  (cytosol)
   Genes: 1005547.3.2014_56.peg or 1005547.3.2015_56.peg

139. Regorafenib-glucuronide beta-glucuronidase (REGFNB_GLC_GLCAASE)
   H2O + regorafenib-N-ß-glucuronide => D-glucuronate + H+ + Regorafenib  (cytosol)
   Genes: 1005547.3.2014_56.peg or 1005547.3.2015_56.peg

140. Repaglinide Acyl-Beta-D-Glucuronide beta-glucuronidase (REP_GLC_GLCAASE)
   H2O + Repaglinide Acyl-Beta-D-Glucuronide => D-glucuronate + H+ + Repaglinide  (cytosol)
   Genes: 1005547.3.2014_56.peg or 1005547.3.2015_56.peg

141. SKF 104557 Carbamyl Glucuronide beta-glucuronidase (RPN_104557_CB_GLC_GLCAASE)
   H2O + SKF 104557 Carbamyl Glucuronide => CO2 + D-glucuronate + H+ + SKF 104557 (N-Despropyl Ropinirole)  (cytosol)
   Genes: 1005547.3.2014_56.peg or 1005547.3.2015_56.peg

142. SKF 96990 Glucuronide beta-glucuronidase (RPN_96990_GLC_GLCAASE)
   H2O + SKF 96990 Glucuronide => D-glucuronate + SKF 96990  (cytosol)
   Genes: 1005547.3.2014_56.peg or 1005547.3.2015_56.peg

143. SKF 89124 Glucuronide beta-glucuronidase (RPN_OH_GLC_GLCAASE)
   H2O + SKF 89124 Glucuronide => D-glucuronate + Hydroxy Ropinirole  (cytosol)
   Genes: 1005547.3.2014_56.peg or 1005547.3.2015_56.peg

144. rosuvastatin-glucuronide beta-glucuronidase (RSVGLUC_GLCAASE)
   2 H2O + rosuvastatin-glucuronide => 2 D-glucuronate + 2 H+ + rosuvastatin  (cytosol)
   Genes: 1005547.3.2014_56.peg or 1005547.3.2015_56.peg

145. R-6-Hydroxywarfarin Glucuronate beta-glucuronidase (R_6OH_WARF_GLC_GLCAASE)
   R-6-Hydroxywarfarin Glucuronate + H2O => R-6-Hydroxywarfarin + D-glucuronate + 2 H+  (cytosol)
   Genes: 1005547.3.2014_56.peg or 1005547.3.2015_56.peg

146. R-7-Hydroxy Warfarin Glucuronate beta-glucuronidase (R_7OH_WARF_GLC_GLCAASE)
   R-7-Hydroxy Warfarin Glucuronate + H2O => R-7-Hydroxywarfarin + D-glucuronate + 2 H+  (cytosol)
   Genes: 1005547.3.2014_56.peg or 1005547.3.2015_56.peg

147. R-8-Hydroxywarfarin Glucuronate beta-glucuronidase (R_8OH_WARF_GLC_GLCAASE)
   R-8-Hydroxywarfarin Glucuronate + H2O => R-8-Hydroxywarfarin + D-glucuronate + 2 H+  (cytosol)
   Genes: 1005547.3.2014_56.peg or 1005547.3.2015_56.peg

148. SCH 488128 beta-glucuronidase (SCH_488128_GLCAASE)
   H2O + SCH 488128 => Ezetimibe + D-glucuronate  (cytosol)
   Genes: 1005547.3.2014_56.peg or 1005547.3.2015_56.peg

149. SCH 57871 Glucuronide beta-glucuronidase (SCH_57871_GLC_GLCAASE)
   H2O + SCH 57871 Glucuronide => D-glucuronate + SCH 57871  (cytosol)
   Genes: 1005547.3.2014_56.peg or 1005547.3.2015_56.peg

150. Selenate reductase (2-demethylmenaquinone), periplasmatic (SELRdmqpp)
   2-Demethylmenaquinol 8 [cytosol] + selenate [periplasm] => 2-Demethylmenaquinone 8 [cytosol] + H2O [periplasm] + selenite [periplasm]

151. Selenate reductase (Menaquinol), periplasmatic (SELRmqpp)
   Menaquinol 8 [cytosol] + selenate [periplasm] => H2O [periplasm] + Menaquinone 8 [cytosol] + selenite [periplasm]

152. Nw 1689 Acyl Glucuronide beta-glucuronidase (SFND_1689_GLC_GLCAASE)
   H2O + Nw 1689 Acyl Glucuronide => D-glucuronate + H+ + Nw 1689 (N-Dealkylated Safinamide)  (cytosol)
   Genes: 1005547.3.2014_56.peg or 1005547.3.2015_56.peg

153. Sulfathiazole Glucuronide beta-glucuronidase (SFTZ_GLC_GLCAASE)
   H2O + Sulfathiazole Glucuronide => D-glucuronate + Sulfathiazole  (cytosol)
   Genes: 1005547.3.2014_56.peg or 1005547.3.2015_56.peg

154. simvastatin-acyl-glucuronide beta-glucuronidase (SIMVGLUC_GLCAASE)
   H2O + simvastatin-acyl-glucuronide => D-glucuronate + H+ + simvastatin dihydroxy acid form  (cytosol)
   Genes: 1005547.3.2014_56.peg or 1005547.3.2015_56.peg

155. 2-Sulfamoylacetylphenol Glucuronide beta-glucuronidase (SMAP_GLC_GLCAASE)
   H2O + 2-Sulfamoylacetylphenol Glucuronide => D-glucuronate + H+ + 2-Sulfamoylacetylphenol  (cytosol)
   Genes: 1005547.3.2014_56.peg or 1005547.3.2015_56.peg

156. SN38 glucuronide beta-glucuronidase (SN38G_GLCAASE)
   H2O + SN38 glucuronide => D-glucuronate + H+ + SN-38  (cytosol)
   Genes: 1005547.3.2014_56.peg or 1005547.3.2015_56.peg

157. Sulfinpyrazone Glucuronide beta-glucuronidase (SPZ_GLC_GLCAASE)
   H2O + Sulfinpyrazone Glucuronide => D-glucuronate + Sulfinpyrazone  (cytosol)
   Genes: 1005547.3.2014_56.peg or 1005547.3.2015_56.peg

158. Sulfinpyrazone Sulfone Glucuronide beta-glucuronidase (SPZ_SFN_GLC_GLCAASE)
   H2O + Sulfinpyrazone Sulfone Glucuronide => D-glucuronate + Sulfinpyrazone Sulfone  (cytosol)
   Genes: 1005547.3.2014_56.peg or 1005547.3.2015_56.peg

159. Sitagliptin M3 (Ether Glucuronide Conjugate Of A Hydroxylated Derivative) beta-glucuronidase (STG_M3_GLCAASE)
   H2O + Sitagliptin M3 (Ether Glucuronide Conjugate Of A Hydroxylated Derivative) => D-glucuronate + Sitagliptin  (cytosol)
   Genes: 1005547.3.2014_56.peg or 1005547.3.2015_56.peg

160. Sitagliptin M4 (N-Carbomyl Glucuronide Conjugate) beta-glucuronidase (STG_M4_GLCAASE)
   H2O + H+ + Sitagliptin M4 (N-Carbomyl Glucuronide Conjugate) => CO2 + D-glucuronate + Sitagliptin  (cytosol)
   Genes: 1005547.3.2014_56.peg or 1005547.3.2015_56.peg

161. S-4-Hydroxywarfarin Glucuronate beta-glucuronidase (S_4OH_WARF_GLC_GLCAASE)
   S-4-Hydroxywarfarin Glucuronate + H2O => S-4-Hydroxywarfarin + D-glucuronate + 2 H+  (cytosol)
   Genes: 1005547.3.2014_56.peg or 1005547.3.2015_56.peg

162. S-6-Hydroxywarfarin Glucuronate beta-glucuronidase (S_6OH_WARF_GLC_GLCAASE)
   S-6-Hydroxywarfarin Glucuronate + H2O => S-6-Hydroxywarfarin + D-glucuronate + 2 H+  (cytosol)
   Genes: 1005547.3.2014_56.peg or 1005547.3.2015_56.peg

163. N-(2-Methyl-3-Chlorophenyl)-Anthranilic Acid beta-glucuronidase (TAT_GLCAASE)
   H2O + N-(2-Methyl-3-Chlorophenyl)-Anthranilic Acid => D-glucuronate + H+ + Tolfenamic Acid  (cytosol)
   Genes: 1005547.3.2014_56.peg or 1005547.3.2015_56.peg

164. Troglitazone Glucuronide beta-glucuronidase (TGZ_GLC_GLCAASE)
   H2O + Troglitazone Glucuronide => D-glucuronate + Troglitazone  (cytosol)
   Genes: 1005547.3.2014_56.peg or 1005547.3.2015_56.peg

165. NAD(P) transhydrogenase, periplasmatic (THD2pp), EC 1.6.1.1
   2 H+ [periplasm] + NADH [cytosol] + NADP+ [cytosol] => 2 H+ [cytosol] + NAD+ [cytosol] + NADPH [cytosol]

166. N-(2-Hydroxymethyl-3-Chlorophenyl)-Anthranilic Acid beta-glucuronidase (TLF_A_M1_GLCAASE)
   H2O + N-(2-Hydroxymethyl-3-Chlorophenyl)-Anthranilic Acid => D-glucuronate + H+ + Tolfenamic Acid 2  (cytosol)
   Genes: 1005547.3.2014_56.peg or 1005547.3.2015_56.peg

167. N-(2-Hydroxymethyl-3-Chloro-4-Hydroxyphenyl)-Anthranilic Acid beta-glucuronidase (TLF_A_M2_GLCAASE)
   H2O + N-(2-Hydroxymethyl-3-Chloro-4-Hydroxyphenyl)-Anthranilic Acid => D-glucuronate + H+ + Tolfenamic Acid 2A  (cytosol)
   Genes: 1005547.3.2014_56.peg or 1005547.3.2015_56.peg

168. N-(2-Formyl-3-Chlorophenyl) Anthranilic Acid beta-glucuronidase (TLF_A_M3_GLCAASE)
   H2O + N-(2-Formyl-3-Chlorophenyl) Anthranilic Acid => D-glucuronate + H+ + Tolfenamic Acid 3  (cytosol)
   Genes: 1005547.3.2014_56.peg or 1005547.3.2015_56.peg

169. Tolfenamic Acid M4A beta-glucuronidase (TLF_A_M4A_GLCAASE)
   H2O + Tolfenamic Acid M4A => D-glucuronate + H+ + Tolfenamic Acid 1A  (cytosol)
   Genes: 1005547.3.2014_56.peg or 1005547.3.2015_56.peg

170. N-(2-Methyl-3- Chloro-4-Hydroxyphenyl)-Anthranilic Acid beta-glucuronidase (TLF_A_M4_GLCAASE)
   H2O + N-(2-Methyl-3- Chloro-4-Hydroxyphenyl)-Anthranilic Acid => D-glucuronate + H+ + Tolfenamic Acid 1A  (cytosol)
   Genes: 1005547.3.2014_56.peg or 1005547.3.2015_56.peg

171. Tolfenamic Acid M5A beta-glucuronidase (TLF_A_M5A_GLCAASE)
   H2O + Tolfenamic Acid M5A => D-glucuronate + Tolfenamic Acid 1B  (cytosol)
   Genes: 1005547.3.2014_56.peg or 1005547.3.2015_56.peg

172. Tolfenamic Acid M5B beta-glucuronidase (TLF_A_M5B_GLCAASE)
   H2O + Tolfenamic Acid M5B => D-glucuronate + N-(2-Methyl-3-Chloro-5-Hydroxyphenyl)-Anthranilic Acid  (cytosol)
   Genes: 1005547.3.2014_56.peg or 1005547.3.2015_56.peg

173. N-(2-Methyl-3-Chloro-5-Hydroxyphenyl)-Anthranilic Acid beta-glucuronidase (TLF_A_M5_GLCAASE)
   H2O + N-(2-Methyl-3-Chloro-5-Hydroxyphenyl)-Anthranilic Acid => D-glucuronate + H+ + Tolfenamic Acid 1B  (cytosol)
   Genes: 1005547.3.2014_56.peg or 1005547.3.2015_56.peg

174. N-(2-Carboxy-3-Chlorophenyl)-Anthranilic Acid beta-glucuronidase (TLF_A_M6_GLCAASE)
   H2O + N-(2-Carboxy-3-Chlorophenyl)-Anthranilic Acid => D-glucuronate + H+ + Tolfenamic Acid 4  (cytosol)
   Genes: 1005547.3.2014_56.peg or 1005547.3.2015_56.peg

175. N-(2-Methyl-3-Chloro-4-Metoxyphenyl)-Anthranilic Acid beta-glucuronidase (TLF_A_M9_GLCAASE)
   H2O + N-(2-Methyl-3-Chloro-4-Metoxyphenyl)-Anthranilic Acid => D-glucuronate + H+ + Tolfenamic Acid 1X  (cytosol)
   Genes: 1005547.3.2014_56.peg or 1005547.3.2015_56.peg

176. Telmisartan Glucuronide beta-glucuronidase (TLMS_GLC_GLCAASE)
   H2O + Telmisartan Glucuronide => D-glucuronate + H+ + Telmisartan  (cytosol)
   Genes: 1005547.3.2014_56.peg or 1005547.3.2015_56.peg

177. Tolcapone N-Acetyl Amino Glucuronide beta-glucuronidase (TOLCP_AC_GLC_GLCAASE)
   H2O + Tolcapone N-Acetyl Amino Glucuronide => D-glucuronate + Tolcapone N-Acetyl Amino Metabolite  (cytosol)
   Genes: 1005547.3.2014_56.peg or 1005547.3.2015_56.peg

178. Tolcapone Amine Glucuronide beta-glucuronidase (TOLCP_AM_GLC_GLCAASE)
   H2O + Tolcapone Amine Glucuronide => D-glucuronate + Tolcapone Amine Derivative  (cytosol)
   Genes: 1005547.3.2014_56.peg or 1005547.3.2015_56.peg

179. Tolcapone 3-Beta-D-Glucuronide beta-glucuronidase (TOLCP_GLC_GLCAASE)
   H2O + Tolcapone 3-Beta-D-Glucuronide => D-glucuronate + Tolcapone  (cytosol)
   Genes: 1005547.3.2014_56.peg or 1005547.3.2015_56.peg

180. Tempol 1-O-Glucuronide And 4-O-Glucoside beta-glucuronidase (TPNO_1GLC_4G_GLCAASE)
   H2O + Tempol 1-O-Glucuronide And 4-O-Glucoside => D-glucuronate + H+ + Tempol 4-O-Glucoside  (cytosol)
   Genes: 1005547.3.2014_56.peg or 1005547.3.2015_56.peg

181. Tempol 4-O-Glucuronide beta-glucuronidase (TPNO_4GLC_GLCAASE)
   H2O + Tempol 4-O-Glucuronide => D-glucuronate + H+ + Tempol Hydroxylamine  (cytosol)
   Genes: 1005547.3.2014_56.peg or 1005547.3.2015_56.peg

182. thiomethyl-sulphoxide-acetaminophen-glucuronide beta-glucuronidase (TSACMGLUC_GLCAASE)
   H2O + thiomethyl-sulphoxide-acetaminophen-glucuronide => D-glucuronate + thiomethyl-sulphoxide-conjugate-acetaminophen  (cytosol)
   Genes: 1005547.3.2014_56.peg or 1005547.3.2015_56.peg

183. Eltrombopag M3 (Glucuronide Conjugate) beta-glucuronidase (ELTR_M3_GLCAASE)
   2 S-Adenosyl-L-homocysteine + Eltrombopag M3 (Glucuronide Conjugate) + 4 H+ + 2 NADH => 2 S-Adenosyl-L-methionine + D-glucuronate + 2 NAD+ + Sb-611855 (Intermediate Of M3)  (cytosol)
   Genes: 1005547.3.2014_56.peg or 1005547.3.2015_56.peg

184. glucuronide-conjugate of 3-methoxy-acetaminophen beta-glucuronidase (GLC3MEACP_GLCAASE)
   S-Adenosyl-L-methionine + glucuronide-conjugate of 3-methoxy-acetaminophen + H2O => 3-methoxy-acetaminophen + S-Adenosyl-L-homocysteine + D-glucuronate + H+  (cytosol)
   Genes: 1005547.3.2014_56.peg or 1005547.3.2015_56.peg